EMBL GEMs Cutibacterium granulosum DSM 20700: Alanine and Aspartate Metabolism
Organism: Cutibacterium granulosum DSM 20700
7 reactions and 6 genes.
The model file names no subsystems; reactions are grouped by the subsystem or pathway that their identifiers have in BiGG, VMH, KEGG or MetaCyc, so a group may be only a fragment of its pathway.

reaction | equation | compartment | EC | gene rule | PMID
ALAR: Alanine racemase | L-Alanine ⇌ D-Alanine | cytosol | 5.1.1.1 | WP_036977323.1 or WP_081672452.1 | -
ALATA_L: L-alanine transaminase | 2-Oxoglutarate + L-Alanine ⇌ L-Glutamate + Pyruvate | cytosol | 2.6.1.2 | WP_021104521.1 | -
ASPTA: Aspartate transaminase | 2-Oxoglutarate + L-Aspartate ⇌ L-Glutamate + Oxaloacetate | cytosol | 2.6.1.1 | WP_021104521.1 | -
ASNN: L-asparaginase | L-Asparagine + H2O → L-Aspartate + Ammonium | cytosol | 3.5.1.38 | WP_021104137.1 | -
ASPO1: L-aspartate oxidase | L-Aspartate + H2O + O2 → Hydrogen peroxide + Ammonium + Oxaloacetate | cytosol | 1.4.3.2 | WP_051167134.1 | -
ASPT: L-aspartase | L-Aspartate → Fumarate + Ammonium | cytosol | 4.3.1.1 | WP_036977855.1 | -
ASNNpp: L-asparaginase | L-Asparagine + H2O → L-Aspartate + Ammonium | periplasm | 3.5.1.38 | WP_021104137.1 | -

Genes: WP_036977323.1, WP_081672452.1, WP_021104521.1, WP_021104137.1, WP_051167134.1, WP_036977855.1